Path2Models BMID000000140209: Caffeine metabolism
Organism: Frankia sp. (strain EuI1c)
1 reaction and 1 gene.
The model assigns no subsystems; reactions are grouped by the KEGG pathway of their KEGG reaction, so a group may be only a fragment of its pathway. Arrows are two-way because the pipeline did not curate directions.

- 2 H2O + 1,3,7-trimethyluric acid + dioxygen <=> CO(2) + hydrogen peroxide + 3,6,8-Trimethylallantoin in the intracellular. R07981 (EC 1.7.3.3), encoded by FraEuI1c_4801.